One subsystem of AGORA2 Salmonella enterica subsp enterica serovar Paratyphi A str GXS2268, a genome-scale metabolic model of Salmonella enterica subsp enterica serovar Paratyphi A str GXS2268, version 2.01: 17 reactions and 9 genes.

1. 8-amino-7-oxononanoate synthase, EC 2.3.1.47
   L-alanine + H+ + Pimeloyl-CoA <=> 8-Amino-7-oxononanoate + CO2 + CoA  (cytosol)

2. adenosylmethionine-8-amino-7-oxononanoate transaminase, EC 2.6.1.62
   8-Amino-7-oxononanoate + S-Adenosyl-L-methionine <=> S-Adenosyl-4-methylthio-2-oxobutanoate + 7,8-Diaminononanoate  (cytosol)
   Genes: 1072568.3.2033.peg

3. dethiobiotin synthase, EC 6.3.3.3
   ATP + CO2 + 7,8-Diaminononanoate => ADP + Dethiobiotin + 3 H+ + phosphate  (cytosol)
   Genes: 1072568.3.1395.peg or 1072568.3.2029.peg

4. Biotin synthase, EC 2.8.1.6
   S-Adenosyl-L-methionine + Dethiobiotin + Sulfur => Biotin + 5-Deoxyadenosine + H+ + L-methionine  (cytosol)
   Genes: 1072568.3.2032.peg

5. Biotin sulfoxide reductase, EC 1.-.-.-
   d-biotin d-sulfoxide + H+ + NADH => Biotin + H2O + NAD+  (cytosol)
   Genes: GXSPA_RS22625

6. Biotin sulfoxide reductase, EC 1.-.-.-
   d-biotin d-sulfoxide + H+ + NADPH => Biotin + H2O + NADP+  (cytosol)
   Genes: GXSPA_RS22625

7. biotin-carboxyl-carrier-protein:carbon-dioxide ligase (ADP-forming)
   Holocarboxylase (biotin covalent bound to Lys residue of apoC) + ATP + Bicarbonate => ADP + Carboxybiotin-carboxyl-carrier protein + H+ + phosphate  (cytosol)
   Genes: GXSPA_RS21525 and unknown gene and GXSPA_RS24730 and GXSPA_RS21520

8. Malonyl-CoA methyltransferase BioC, EC 2.1.1.197
   S-Adenosyl-L-methionine + Malonyl-CoA => S-Adenosyl-L-homocysteine + Malonyl-CoA methyl ester  (cytosol)

9. Malonyl-CoA condensation catalyzed by FabH
   H+ + Malonyl-[acyl-carrier protein] + Malonyl-CoA methyl ester => 3-ketoglutaryl-ACP methyl ester + CO2 + CoA  (cytosol)

10. 3-ketoacyl-ACP-reductase (FabG)
   3-ketoglutaryl-ACP methyl ester + H+ + NADPH => 3-hydroxyglutaryl-ACP methyl ester + NADP+  (cytosol)

11. 3-hydroxyacyl-ACP-dehydratase (FabZ)
   3-hydroxyglutaryl-ACP methyl ester => Enoylglutaryl-ACP methyl ester + H2O  (cytosol)

12. Enoyl-ACP-reductase (FabI)
   Enoylglutaryl-ACP methyl ester + H+ + NADPH => Glutaryl-ACP methyl ester + NADP+  (cytosol)

13. Glutaryl-ACP condensation catalyzed by FabB or FabF
   Glutaryl-ACP methyl ester + H+ + Malonyl-[acyl-carrier protein] => 3-ketopimeloyl-ACP methyl ester + acyl carrier protein + CO2  (cytosol)

14. 3-ketoacyl-ACP-reductase (FabG)
   3-ketopimeloyl-ACP methyl ester + H+ + NADPH => 3-hydroxypimeloyl-ACP methyl ester + NADP+  (cytosol)

15. 3-hydroxyacyl-ACP-dehydratase (FabZ)
   3-hydroxypimeloyl-ACP methyl ester => Enoylpimeloyl-ACP methyl ester + H2O  (cytosol)

16. Enoyl-ACP-reductase (FabI)
   Enoylpimeloyl-ACP methyl ester + H+ + NADPH => NADP+ + Pimeloyl-ACP methyl ester  (cytosol)

17. Cleavage of ester from pimeloyl-ACP methyl ester (BioH), EC 3.1.1.85
   H2O + Pimeloyl-ACP methyl ester => H+ + methanol + Pimeloyl-ACP  (cytosol)
   Genes: 1072568.3.3522_4.peg

Genes: 1072568.3.2033.peg, GXSPA_RS22625, GXSPA_RS21525, GXSPA_RS24730, GXSPA_RS21520, 1072568.3.2032.peg, 1072568.3.1395.peg, 1072568.3.2029.peg, 1072568.3.3522_4.peg

Subsystem: Biotin metabolism